Model Exported from COBRA Toolbox (emilpaulitz/PCM): MetaCyc:nitrogen remobilization from senescing leaves
Organism: Arabidopsis thaliana
4 reactions and 16 genes.

reaction | equation | compartment | EC | gene rule | PMID
R00206: ATP:pyruvate,phosphate phosphotransferase | Adenosine 5-triphosphate + Orthophosphate + Pyruvate → Diphosphate, Pyrophosphate + Adenosine 5-monophosphate + Phosphoenolpyruvate + H+, proton | chloroplast | 2.7.9.1 | lcl_NC_048435.1_prot_XP_034685823.1_556 or lcl_NC_048435.1_prot_XP_034685824.1_557 | -
R00021: L-glutamate:ferredoxin oxidoreductase (transaminating) | alpha-Ketoglutarate, 2-Oxoglutarate + Glutamine + 2 H+, proton + 2 Reduced ferredoxin → 2 Glutamate + 2 Oxidized ferredoxin | chloroplast | 1.4.7.1 | LOC117920766 or LOC117933639 or lcl_NC_048438.1_prot_XP_034694269.1_1829 or lcl_NC_048446.1_prot_XP_034710998.1_1381 or lcl_NC_048446.1_prot_XP_034710999.1_1382 or lcl_NC_048446.1_prot_XP_034711000.1_1383 or lcl_NC_048446.1_prot_XP_034711001.1_1384 | -
R00351: acetyl-CoA:oxaloacetate C-acetyltransferase (thioester-hydrolysing) | H2O, water + [FA0705] CoA 2:0 [Acetyl coenzyme A] + Oxaloacetate → CoA + H+, proton + Citrate | chloroplast | 2.3.3.1, 2.3.3.3, 2.3.3.5, 2.3.3.16 | lcl_NC_048443.1_prot_XP_034704625.1_42 | -
R01325: citrate hydro-lyase (cis-aconitate-forming) | Citrate ⇌ H2O, water + cis-Aconitate | chloroplast | 4.2.1.3 | LOC117908908 or LOC117926812 or lcl_NC_048434.1_prot_XP_034684539.1_1808 or lcl_NC_048442.1_prot_XP_034701992.1_1103 or lcl_NC_048449.1_prot_XP_034678632.1_756 or lcl_NC_048449.1_prot_XP_034678633.1_757 | -